A KEGG organism pathway
Organism: Methylobacterium indicum (Prokaryotes > Bacteria > Alphaproteobacteria > Methylobacterium)
Genes are placed on KEGG's reference pathway by orthology. The organism may not use every step.

Reaction sequence 1:
1) IMP => Xanthosine 5'-phosphate. IMP + NAD+ + H2O <=> Xanthosine 5'-phosphate + NADH + H+ (R01130, EC 1.1.1.205). Catalysed by IMP dehydrogenase: guaB (mvi_38290).
2) Xanthosine 5'-phosphate => GMP. ATP + Xanthosine 5'-phosphate + Ammonia <=> AMP + Diphosphate + GMP (R01230, EC 6.3.5.2). Catalysed by GMP synthase (glutamine-hydrolysing): guaA_1 (mvi_32640), guaA_2 (mvi_33830), mvi_44360, mvi_61030. Alternatively: ATP + Xanthosine 5'-phosphate + L-Glutamine + H2O <=> AMP + Diphosphate + GMP + L-Glutamate (R01231, EC 6.3.5.2). Catalysed by GMP synthase (glutamine-hydrolysing): guaA_1, guaA_2, mvi_44360, mvi_61030.
3) GMP <=> GDP. ATP + GMP <=> ADP + GDP (R00332, EC 2.7.4.8). Catalysed by guanylate kinase: gmk (mvi_34150).
4) GDP <=> GTP. ATP + GDP <=> ADP + GTP (R00330, EC 2.7.4.6). Catalysed by nucleoside-diphosphate kinase: ndk (mvi_29610).

Reaction sequence 2:
1) UMP <=> UDP. ATP + UMP <=> ADP + UDP (R00158, EC 2.7.4.22). Catalysed by uridylate kinase: pyrH (mvi_40570).
2) UDP <=> UTP. ATP + UDP <=> ADP + UTP (R00156, EC 2.7.4.6). Catalysed by nucleoside-diphosphate kinase: ndk.
3) UTP => CTP. ATP + UTP + Ammonia <=> ADP + Orthophosphate + CTP (R00571, EC 6.3.4.2). Catalysed by CTP synthase: pyrG (mvi_01770). Alternatively: ATP + UTP + L-Glutamine + H2O <=> ADP + Orthophosphate + CTP + L-Glutamate (R00573, EC 6.3.4.2). Catalysed by CTP synthase: pyrG.
4) CTP <=> CDP. ATP + CDP <=> ADP + CTP (R00570, EC 2.7.4.6). Catalysed by nucleoside-diphosphate kinase: ndk.

Reaction sequence 3 (genes listed for only part of it):
1) AMP => IMP. Reaction R00181. No gene is listed for this step.
2) IMP => Inosine. IMP + H2O <=> Inosine + Orthophosphate (R01126, EC 3.1.3.5). Catalysed by 5'/3'-nucleotidase: surE (mvi_30580); 5'-nucleotidase / UDP-sugar diphosphatase: mvi_58540.
3) From the substrate of step 1: AMP => Adenosine. AMP + H2O <=> Adenosine + Orthophosphate (R00183, EC 3.1.3.5). Catalysed by 5'/3'-nucleotidase: surE; 5'-nucleotidase / UDP-sugar diphosphatase: mvi_58540.
4) Adenosine => Inosine. Adenosine + H2O <=> Inosine + Ammonia (R01560, EC 3.5.4.4). Catalysed by purine-nucleoside/S-methyl-5'-thioadenosine phosphorylase / adenosine deaminase: mvi_32410.
5) Inosine <=> Hypoxanthine. Inosine + Orthophosphate <=> Hypoxanthine + alpha-D-Ribose 1-phosphate (R01863, EC 2.4.2.1). Catalysed by purine-nucleoside phosphorylase: deoD (mvi_10350); purine-nucleoside/S-methyl-5'-thioadenosine phosphorylase / adenosine deaminase: mvi_32410.
6) Hypoxanthine => Xanthine. Hypoxanthine + NAD+ + H2O <=> Xanthine + NADH + H+ (R01768, EC 1.17.1.4). Catalysed by xanthine dehydrogenase YagR molybdenum-binding subunit: mvi_02020, mvi_22610, mvi_36400, mvi_38790; xanthine dehydrogenase YagS FAD-binding subunit: mvi_02010, mvi_22600, mvi_36410, yagS (mvi_38800); xanthine dehydrogenase YagT iron-sulfur-binding subunit: mvi_02000, mvi_22590, mvi_36420, mvi_38810.
7) Xanthine => Urate. Xanthine + NAD+ + H2O <=> Urate + NADH + H+ (R02103, EC 1.17.1.4). Catalysed by xanthine dehydrogenase YagR molybdenum-binding subunit: mvi_02020, mvi_22610, mvi_36400, mvi_38790; xanthine dehydrogenase YagS FAD-binding subunit: mvi_02010, mvi_22600, mvi_36410, yagS; xanthine dehydrogenase YagT iron-sulfur-binding subunit: mvi_02000, mvi_22590, mvi_36420, mvi_38810.

Reaction sequence 4:
1) IMP => N6-(1,2-Dicarboxyethyl)-AMP. GTP + IMP + L-Aspartate <=> GDP + Orthophosphate + N6-(1,2-Dicarboxyethyl)-AMP (R01135, EC 6.3.4.4). Catalysed by adenylosuccinate synthase: purA (mvi_16360).
2) N6-(1,2-Dicarboxyethyl)-AMP => AMP. N6-(1,2-Dicarboxyethyl)-AMP <=> Fumarate + AMP (R01083, EC 4.3.2.2). Catalysed by adenylosuccinate lyase: purB (mvi_16410).
3) AMP <=> ADP. ATP + AMP <=> 2 ADP (R00127, EC 2.7.4.3). Catalysed by adenylate kinase: adk (mvi_12180).
4) ADP <=> ATP. ATP + NDP <=> ADP + Nucleoside triphosphate (R00331, EC 2.7.4.6). Catalysed by nucleoside-diphosphate kinase: ndk.

Reaction sequence 5:
1) GMP => Guanosine. GMP + H2O <=> Guanosine + Orthophosphate (R01227, EC 3.1.3.5). Catalysed by 5'/3'-nucleotidase: surE; 5'-nucleotidase / UDP-sugar diphosphatase: mvi_58540.
2) Guanosine <=> Guanine. Guanosine + Orthophosphate <=> Guanine + alpha-D-Ribose 1-phosphate (R02147, EC 2.4.2.1). Catalysed by purine-nucleoside phosphorylase: deoD; purine-nucleoside/S-methyl-5'-thioadenosine phosphorylase / adenosine deaminase: mvi_32410.
3) Guanine => Xanthine. Guanine + H2O <=> Xanthine + Ammonia (R01676, EC 3.5.4.3). Catalysed by guanine deaminase: mvi_50960.
4) Xanthine => Urate. Reaction R02103 (mvi_02020, mvi_22610, mvi_36400, mvi_38790, mvi_02010, mvi_22600, mvi_36410, yagS, mvi_02000, mvi_22590, mvi_36420, mvi_38810), as in step 7 of reaction sequence 3.

Reaction sequence 6:
1) ADP => dADP. dADP + Thioredoxin disulfide + H2O <=> Thioredoxin + ADP (R02017, EC 1.17.4.1). Catalysed by ribonucleoside-diphosphate reductase alpha chain: nrdJ (mvi_10190), nrd_2 (mvi_63190).
2) dADP <=> dATP. ATP + dADP <=> ADP + dATP (R01137, EC 2.7.4.6). Catalysed by nucleoside-diphosphate kinase: ndk.
3) New starting compound: GDP => dGDP. dGDP + Thioredoxin disulfide + H2O <=> GDP + Thioredoxin (R02019, EC 1.17.4.1). Catalysed by ribonucleoside-diphosphate reductase alpha chain: nrdJ, nrd_2.
4) dGDP <=> dGTP. ATP + dGDP <=> ADP + dGTP (R01857, EC 2.7.4.6). Catalysed by nucleoside-diphosphate kinase: ndk.
5) New starting compound: CDP => dCDP. dCDP + Thioredoxin disulfide + H2O <=> Thioredoxin + CDP (R02024, EC 1.17.4.1). Catalysed by ribonucleoside-diphosphate reductase alpha chain: nrdJ, nrd_2.
6) dCDP <=> dCTP. ATP + dCDP <=> ADP + dCTP (R02326, EC 2.7.4.6). Catalysed by nucleoside-diphosphate kinase: ndk.
7) New starting compound: UDP <=> dUDP. dUDP + Thioredoxin disulfide + H2O <=> Thioredoxin + UDP (R02018, EC 1.17.4.1). Catalysed by ribonucleoside-diphosphate reductase alpha chain: nrdJ, nrd_2.
8) dUDP <=> dUTP. ATP + dUDP <=> ADP + dUTP (R02331, EC 2.7.4.6). Catalysed by nucleoside-diphosphate kinase: ndk.

Reaction sequence 7:
1) UDP <=> dUDP. Reaction R02018 (nrdJ, nrd_2), as in step 7 of reaction sequence 6.
2) dUDP <=> dUTP. Reaction R02331 (ndk), as in step 8 of reaction sequence 6.
3) dUTP => dUMP. dUTP + H2O <=> dUMP + Diphosphate (R02100, EC 3.6.1.23). Catalysed by dUTP diphosphatase: dut (mvi_32200).
4) dUMP => dTMP. dUMP + 5,10-Methylenetetrahydrofolate <=> Dihydrofolate + dTMP (R02101, EC 2.1.1.45). Catalysed by thymidylate synthase: thyA_1 (mvi_01870), thyA_2 (mvi_63290).
5) dTMP => dTDP. ATP + dTMP <=> ADP + dTDP (R02094, EC 2.7.4.9). Catalysed by dTMP kinase: tmk (mvi_26430).
6) dTDP <=> dTTP. ATP + dTDP <=> ADP + dTTP (R02093, EC 2.7.4.6). Catalysed by nucleoside-diphosphate kinase: ndk.

Further reactions:
  AMP => Adenine. AMP + H2O <=> Adenine + D-Ribose 5-phosphate (R00182, EC 3.2.2.4). Catalysed by AMP nucleosidase: amn (mvi_48800).
  Adenine <=> AMP. AMP + Diphosphate <=> Adenine + 5-Phospho-alpha-D-ribose 1-diphosphate (R00190, EC 2.4.2.7). Catalysed by adenine phosphoribosyltransferase: apt (mvi_38400).
  Adenine => Hypoxanthine. Adenine + H2O <=> Hypoxanthine + Ammonia (R01244, EC 3.5.4.2). Catalysed by adenine deaminase: ade1 (mvi_39070).
  Hypoxanthine => IMP. IMP + Diphosphate <=> Hypoxanthine + 5-Phospho-alpha-D-ribose 1-diphosphate (R01132, EC 2.4.2.8). Catalysed by hypoxanthine phosphoribosyltransferase: mvi_15710.
  dGTP => Deoxyguanosine. dGTP + H2O <=> Deoxyguanosine + Triphosphate (R01856, EC 3.1.5.1). Catalysed by dGTPase: dgt (mvi_34590).
  dGMP => Deoxyguanosine. dGMP + H2O <=> Deoxyguanosine + Orthophosphate (R01968, EC 3.1.3.5, 3.1.3.89). Catalysed by 5'/3'-nucleotidase: surE; 5'-nucleotidase: mvi_48440; 5'-nucleotidase / UDP-sugar diphosphatase: mvi_58540.
  Deoxyguanosine <=> Guanine. Deoxyguanosine + Orthophosphate <=> Guanine + 2-Deoxy-D-ribose 1-phosphate (R01969, EC 2.4.2.1). Catalysed by purine-nucleoside phosphorylase: deoD.
  Guanine => GMP. GMP + Diphosphate <=> Guanine + 5-Phospho-alpha-D-ribose 1-diphosphate (R01229, EC 2.4.2.22, 2.4.2.8). Catalysed by hypoxanthine phosphoribosyltransferase: mvi_15710; xanthine phosphoribosyltransferase: gpt (mvi_21290).
  dGMP <=> dGDP. ATP + dGMP <=> ADP + dGDP (R02090, EC 2.7.4.8). Catalysed by guanylate kinase: gmk.
  Uracil => UMP. UMP + Diphosphate <=> Uracil + 5-Phospho-alpha-D-ribose 1-diphosphate (R00966, EC 2.4.2.9). Catalysed by uracil phosphoribosyltransferase: upp (mvi_46480).
  UMP => Uridine. UMP + H2O <=> Uridine + Orthophosphate (R00963, EC 3.1.3.5). Catalysed by 5'/3'-nucleotidase: surE; 5'-nucleotidase / UDP-sugar diphosphatase: mvi_58540.
  CMP => Cytidine. CMP + H2O <=> Cytidine + Orthophosphate (R00511, EC 3.1.3.5). Catalysed by 5'/3'-nucleotidase: surE; 5'-nucleotidase / UDP-sugar diphosphatase: mvi_58540.
  CMP <=> CDP. ATP + CMP <=> ADP + CDP (R00512, EC 2.7.4.25). Catalysed by CMP/dCMP kinase: cmk (mvi_28770).
  Cytidine => Uridine. Cytidine + H2O <=> Uridine + Ammonia (R01878, EC 3.5.4.5). Catalysed by cytidine deaminase: cdd (mvi_10340).
  dUMP => dUDP. ATP + dUMP <=> ADP + dUDP (R02098, EC 2.7.4.9). Catalysed by dTMP kinase: tmk.
  dUMP => Deoxyuridine. dUMP + H2O <=> Deoxyuridine + Orthophosphate (R02102, EC 3.1.3.5, 3.1.3.89). Catalysed by 5'/3'-nucleotidase: surE; 5'-nucleotidase: mvi_48440; 5'-nucleotidase / UDP-sugar diphosphatase: mvi_58540.
  dCMP => Deoxycytidine. dCMP + H2O <=> Deoxycytidine + Orthophosphate (R01664, EC 3.1.3.5, 3.1.3.89). Catalysed by 5'/3'-nucleotidase: surE; 5'-nucleotidase: mvi_48440; 5'-nucleotidase / UDP-sugar diphosphatase: mvi_58540.
  dCMP <=> dCDP. ATP + dCMP <=> ADP + dCDP (R01665, EC 2.7.4.25). Catalysed by CMP/dCMP kinase: cmk.
  Deoxycytidine => Deoxyuridine. Deoxycytidine + H2O <=> Deoxyuridine + Ammonia (R02485, EC 3.5.4.5). Catalysed by cytidine deaminase: cdd.
  dCTP => dUTP. dCTP + H2O <=> dUTP + Ammonia (R02325, EC 3.5.4.13). Catalysed by dCTP deaminase: dcd_1 (mvi_32900), dcd_2 (mvi_63380).
  dTMP => Thymidine. dTMP + H2O <=> Thymidine + Orthophosphate (R01569, EC 3.1.3.5, 3.1.3.89). Catalysed by 5'/3'-nucleotidase: surE; 5'-nucleotidase: mvi_48440; 5'-nucleotidase / UDP-sugar diphosphatase: mvi_58540.
  Thymidine <=> Thymine. Thymidine + Orthophosphate <=> Thymine + 2-Deoxy-D-ribose 1-phosphate (R01570, EC 2.4.2.4). Catalysed by thymidine phosphorylase: deoA (mvi_10360).
  dTTP => dTMP. dTTP + H2O <=> dTMP + Diphosphate (R11323, EC 3.6.1.9, 3.6.1.-). Catalysed by nucleoside triphosphate diphosphatase: mvi_26820; nucleoside triphosphate pyrophosphatase: mvi_02440, mvi_14600.
  Adenosine <=> Adenine. Adenosine + Orthophosphate <=> Adenine + alpha-D-Ribose 1-phosphate (R01561, EC 2.4.2.1). Catalysed by purine-nucleoside phosphorylase: deoD; purine-nucleoside/S-methyl-5'-thioadenosine phosphorylase / adenosine deaminase: mvi_32410.
  Xanthine => Xanthosine 5'-phosphate. Xanthosine 5'-phosphate + Diphosphate <=> Xanthine + 5-Phospho-alpha-D-ribose 1-diphosphate (R02142, EC 2.4.2.22, 2.4.2.8). Catalysed by hypoxanthine phosphoribosyltransferase: mvi_15710; xanthine phosphoribosyltransferase: gpt.
  Xanthosine 5'-phosphate => Xanthosine. Xanthosine 5'-phosphate + H2O <=> Xanthosine + Orthophosphate (R02719, EC 3.1.3.5). Catalysed by 5'/3'-nucleotidase: surE; 5'-nucleotidase / UDP-sugar diphosphatase: mvi_58540.
  Xanthosine <=> Xanthine. Xanthosine + Orthophosphate <=> Xanthine + alpha-D-Ribose 1-phosphate (R02297, EC 2.4.2.1). Catalysed by purine-nucleoside phosphorylase: deoD.
  ATP => AMP. ATP + H2O <=> AMP + Diphosphate (R00087, EC 3.6.1.9). Catalysed by nucleoside triphosphate diphosphatase: mvi_26820.
  GTP => GMP. GTP + H2O <=> GMP + Diphosphate (R00426, EC 3.6.1.9). Catalysed by nucleoside triphosphate diphosphatase: mvi_26820.
  UTP => UMP. UTP + H2O <=> UMP + Diphosphate (R00662, EC 3.6.1.9, 3.6.1.-). Catalysed by nucleoside triphosphate diphosphatase: mvi_26820; nucleoside triphosphate pyrophosphatase: mvi_02440, mvi_14600.
  CTP => CMP. CTP + H2O <=> CMP + Diphosphate (R00515, EC 3.6.1.9, 3.6.1.-). Catalysed by nucleoside triphosphate diphosphatase: mvi_26820; nucleoside triphosphate pyrophosphatase: mvi_02440, mvi_14600.
  XTP => Xanthosine 5'-phosphate. XTP + H2O <=> Xanthosine 5'-phosphate + Diphosphate (R02720, EC 3.6.1.66). Catalysed by XTP/dITP diphosphohydrolase: mvi_33550.
  dIDP <=> dITP. ATP + dIDP <=> ADP + dITP (R03530, EC 2.7.4.6). Catalysed by nucleoside-diphosphate kinase: ndk.
  dITP => 2'-Deoxyinosine 5'-phosphate. dITP + H2O <=> 2'-Deoxyinosine 5'-phosphate + Diphosphate (R03531, EC 3.6.1.66). Catalysed by XTP/dITP diphosphohydrolase: mvi_33550.
  2'-Deoxyinosine 5'-phosphate => Deoxyinosine. 2'-Deoxyinosine 5'-phosphate + H2O <=> Deoxyinosine + Orthophosphate (R12958, EC 3.1.3.5, 3.1.3.89). Catalysed by 5'/3'-nucleotidase: surE; 5'-nucleotidase: mvi_48440; 5'-nucleotidase / UDP-sugar diphosphatase: mvi_58540.
  Deoxyinosine <=> Hypoxanthine. Deoxyinosine + Orthophosphate <=> Hypoxanthine + 2-Deoxy-D-ribose 1-phosphate (R02748, EC 2.4.2.1). Catalysed by purine-nucleoside phosphorylase: deoD.
  IDP <=> ITP. ATP + IDP <=> ADP + ITP (R00722, EC 2.7.4.6). Catalysed by nucleoside-diphosphate kinase: ndk.
  dAMP <=> dADP. ATP + dAMP <=> ADP + dADP (R01547, EC 2.7.4.3). Catalysed by adenylate kinase: adk.
  dAMP => Deoxyadenosine. dAMP + H2O <=> Deoxyadenosine + Orthophosphate (R02088, EC 3.1.3.5, 3.1.3.89). Catalysed by 5'/3'-nucleotidase: surE; 5'-nucleotidase: mvi_48440; 5'-nucleotidase / UDP-sugar diphosphatase: mvi_58540.
  Deoxyadenosine <=> Adenine. Deoxyadenosine + Orthophosphate <=> Adenine + 2-Deoxy-D-ribose 1-phosphate (R02557, EC 2.4.2.1). Catalysed by purine-nucleoside phosphorylase: deoD.

Name of this pathway: Nucleotide metabolism - Methylobacterium indicum
KEGG pathway mind01232
Class: Pathway map

Modules complete in this genome:
  Adenine ribonucleotide biosynthesis, IMP => ADP,ATP (M00049)
  Guanine ribonucleotide biosynthesis, IMP => GDP,GTP (M00050)
  Pyrimidine ribonucleotide biosynthesis, UMP => UDP/UTP,CDP/CTP (M00052)
  Guanine ribonucleotide degradation, GMP => Urate (M00959)
  Adenine ribonucleotide degradation, AMP => Urate (M00958)
